Respiration in Peptoniphilus coxii DNF00729
Subsystem of AGORA2 Peptoniphilus coxii DNF00729, a genome-scale metabolic model of Peptoniphilus coxii DNF00729, version 2.01. It holds 6 reactions and 13 genes.
Reactions are grouped by the subsystem they have in other AGORA2 strains.

1. ATP synthase (four protons for one ATP) (ATPS4), EC 3.6.3.14
   ADP [cytoplasm] + 4 H+ [extracellular] + phosphate [cytoplasm] -> ATP [cytoplasm] + H2O [cytoplasm] + 3 H+ [cytoplasm]
   Genes: unknown genes and HMPREF1863_RS08295 and HMPREF1863_RS08300 and unknown genes and HMPREF1863_RS08305 and unknown gene
   MetaNetX MNXR81785

2. cytochrome oxidase bd (ubiquinol-8: 2 protons) (CYTBD), EC 1.10.3.14
   2 H+ [cytoplasm] + 0.5 O2 [cytoplasm] + Ubiquinol-8 [cytoplasm] -> H2O [cytoplasm] + 2 H+ [extracellular] + Ubiquinone-8 [cytoplasm]
   Genes: (HMPREF1863_RS08735 or HMPREF1863_RS05290 or HMPREF1863_RS05280 or HMPREF1863_RS03825 or HMPREF1863_RS06820) and (HMPREF1863_RS03830 or HMPREF1863_RS05275 or HMPREF1863_RS04280) and unknown genes
   MetaNetX MNXR55178

3. Nitrate reductase (Ubiquinol-8) (NO3R1), EC 1.7.99.4
   2 H+ [cytoplasm] + Nitrate [cytoplasm] + Ubiquinol-8 [cytoplasm] -> H2O [cytoplasm] + 2 H+ [extracellular] + Nitrite [cytoplasm] + Ubiquinone-8 [cytoplasm]
   Genes: unknown genes and HMPREF1863_RS06390 and unknown gene
   MetaNetX MNXR55771

4. nitrite Reductase (NADH) (NTRIR2x), EC 1.7.1.15
   5 H+ + 3 NADH + Nitrite -> 2 H2O + 3 NAD+ + Ammonium  (cytoplasm)
   Genes: unknown gene and HMPREF1863_RS03605 and unknown gene
   MetaNetX MNXR83471

5. Nitrite reductase (NADP) (NTRIR2y), EC 1.7.1.4
   5 H+ + 3 NADPH + Nitrite -> 2 H2O + 3 NADP+ + Ammonium  (cytoplasm)
   Genes: HMPREF1863_RS03605
   MetaNetX MNXR83472

6. Nitrate reductase (Menaquinol-8) (NO3R2), EC 1.7.99.4
   2 H+ [cytoplasm] + Menaquinol 8 [cytoplasm] + Nitrate [cytoplasm] -> H2O [cytoplasm] + 2 H+ [extracellular] + Menaquinone 8 [cytoplasm] + Nitrite [cytoplasm]
   Genes: HMPREF1863_RS03605
   MetaNetX MNXR69545

Genes: HMPREF1863_RS08295, HMPREF1863_RS08300, HMPREF1863_RS08305, HMPREF1863_RS08735, HMPREF1863_RS05290, HMPREF1863_RS05280, HMPREF1863_RS03825, HMPREF1863_RS06820, HMPREF1863_RS03830, HMPREF1863_RS05275, HMPREF1863_RS04280, HMPREF1863_RS06390, HMPREF1863_RS03605